Metabolic pathways - Peterkaempfera bronchialis (part 1 of 9)
KEGG pathway stri01100
Organism: Peterkaempfera bronchialis (Prokaryotes > Bacteria > Actinomycetota > Peterkaempfera)
Projected from a reference pathway through KEGG orthologs, so not all of it need apply to this organism.
Class: Pathway map

Citrate cycle (TCA cycle, Krebs cycle) (module M00009, complete in this genome):
1) Acetyl-CoA + Oxaloacetate <=> Citrate. Citrate + CoA <=> Acetyl-CoA + H2O + Oxaloacetate (R00351, EC 2.3.3.1). Catalysed by citrate synthase: C7M71_009415, C7M71_012530.
2) Citrate <=> Isocitrate. Citrate <=> cis-Aconitate + H2O (R01325, EC 4.2.1.3). Catalysed by aconitate hydratase: C7M71_014035, acnA (C7M71_023170). Then: Isocitrate <=> cis-Aconitate + H2O (R01900, EC 4.2.1.3). Catalysed by aconitate hydratase: C7M71_014035, acnA. Alternatively: Citrate <=> Isocitrate (R01324, EC 4.2.1.3). Catalysed by aconitate hydratase: C7M71_014035, acnA.
3) Isocitrate <=> 2-Oxoglutarate. Isocitrate + NADP+ <=> Oxalosuccinate + NADPH + H+ (R01899, EC 1.1.1.42). Catalysed by isocitrate dehydrogenase: C7M71_002470. Then: Oxalosuccinate <=> 2-Oxoglutarate + CO2 (R00268, EC 1.1.1.42). Catalysed by isocitrate dehydrogenase: C7M71_002470. Alternatively: Isocitrate + NADP+ <=> 2-Oxoglutarate + CO2 + NADPH + H+ (R00267, EC 1.1.1.42). Catalysed by isocitrate dehydrogenase: C7M71_002470.
4) 2-Oxoglutarate + Enzyme N6-(lipoyl)lysine => [Dihydrolipoyllysine-residue succinyltransferase] S-succinyldihydrolipoyllysine. 2-Oxoglutarate + Thiamin diphosphate <=> 3-Carboxy-1-hydroxypropyl-ThPP + CO2 (R00621, EC 1.2.4.2). Catalysed by multifunctional 2-oxoglutarate metabolism enzyme: C7M71_020385. Then: 3-Carboxy-1-hydroxypropyl-ThPP + Enzyme N6-(lipoyl)lysine <=> [Dihydrolipoyllysine-residue succinyltransferase] S-succinyldihydrolipoyllysine + Thiamin diphosphate (R03316, EC 1.2.4.2). Catalysed by multifunctional 2-oxoglutarate metabolism enzyme: C7M71_020385. Alternatively: 2-Oxoglutarate + Enzyme N6-(lipoyl)lysine <=> [Dihydrolipoyllysine-residue succinyltransferase] S-succinyldihydrolipoyllysine + CO2 (R01700, EC 1.2.4.2). Catalysed by multifunctional 2-oxoglutarate metabolism enzyme: C7M71_020385.
5) [Dihydrolipoyllysine-residue succinyltransferase] S-succinyldihydrolipoyllysine => Succinyl-CoA + Enzyme N6-(dihydrolipoyl)lysine. Succinyl-CoA + Enzyme N6-(dihydrolipoyl)lysine <=> CoA + [Dihydrolipoyllysine-residue succinyltransferase] S-succinyldihydrolipoyllysine (R02570, EC 2.3.1.61). Catalysed by multifunctional 2-oxoglutarate metabolism enzyme: C7M71_020385.
6) Enzyme N6-(dihydrolipoyl)lysine <=> Enzyme N6-(lipoyl)lysine. Enzyme N6-(dihydrolipoyl)lysine + NAD+ <=> Enzyme N6-(lipoyl)lysine + NADH + H+ (R07618, EC 1.8.1.4). Catalysed by dihydrolipoyl dehydrogenase: lpdA (C7M71_006665), lpdA (C7M71_018375).
* Alternative to steps 4-5: 2-Oxoglutarate <=> Succinyl-CoA. 2 Reduced ferredoxin + Succinyl-CoA + CO2 + 2 H+ <=> 2 Oxidized ferredoxin + 2-Oxoglutarate + CoA (R01197, EC 1.2.7.11, 1.2.7.3). Catalysed by 2-oxoglutarate/2-oxoacid ferredoxin oxidoreductase subunit alpha: C7M71_024695; 2-oxoglutarate/2-oxoacid ferredoxin oxidoreductase subunit beta: C7M71_018020, C7M71_024700.
7) Succinyl-CoA <=> Succinate. ATP + Succinate + CoA <=> ADP + Orthophosphate + Succinyl-CoA (R00405, EC 6.2.1.5). Catalysed by succinyl-CoA synthetase alpha subunit: C7M71_011415; succinyl-CoA synthetase beta subunit: C7M71_011420.
8) Succinate <=> Fumarate. Quinone + Succinate <=> Hydroquinone + Fumarate (R02164, EC 1.3.5.1). Catalysed by succinate dehydrogenase flavoprotein subunit: C7M71_002085, C7M71_011210, C7M71_019445; succinate dehydrogenase iron-sulfur subunit: C7M71_002080, C7M71_011215, C7M71_019440; succinate dehydrogenase cytochrome b subunit: C7M71_002090, sdhC (C7M71_011200); succinate dehydrogenase membrane anchor subunit: C7M71_011205.
9) Fumarate <=> (S)-Malate. (S)-Malate <=> Fumarate + H2O (R01082, EC 4.2.1.2). Catalysed by fumarate hydratase, class I: C7M71_019320; fumarate hydratase, class II: fumC (C7M71_000680), C7M71_019305.
10) (S)-Malate <=> Oxaloacetate. (S)-Malate + NAD+ <=> Oxaloacetate + NADH + H+ (R00342, EC 1.1.1.37). Catalysed by malate dehydrogenase: C7M71_011355.

Pentose phosphate pathway (Pentose phosphate cycle) (module M00004, complete in this genome):
1) beta-D-Glucose 6-phosphate <=> D-Glucono-1,5-lactone 6-phosphate. beta-D-Glucose 6-phosphate + NADP+ <=> D-Glucono-1,5-lactone 6-phosphate + NADPH + H+ (R02736, EC 1.1.1.363, 1.1.1.49). Catalysed by glucose-6-phosphate 1-dehydrogenase: C7M71_023495. Alternatively: beta-D-Glucose 6-phosphate + NAD+ <=> D-Glucono-1,5-lactone 6-phosphate + NADH + H+ (R10907, EC 1.1.1.363). Catalysed by glucose-6-phosphate 1-dehydrogenase: C7M71_023495.
2) D-Glucono-1,5-lactone 6-phosphate <=> 6-Phospho-D-gluconate. D-Glucono-1,5-lactone 6-phosphate + H2O <=> 6-Phospho-D-gluconate (R02035, EC 3.1.1.31). Catalysed by 6-phosphogluconolactonase: pgl (C7M71_023485).
3) 6-Phospho-D-gluconate <=> D-Ribulose 5-phosphate. 6-Phospho-D-gluconate + NADP+ <=> D-Ribulose 5-phosphate + CO2 + NADPH + H+ (R01528, EC 1.1.1.44). Catalysed by 6-phosphogluconate dehydrogenase: C7M71_003210, gnd (C7M71_015510). Alternatively: 6-Phospho-D-gluconate + NAD+ <=> D-Ribulose 5-phosphate + CO2 + NADH + H+ (R10221, EC 1.1.1.343). Catalysed by 6-phosphogluconate dehydrogenase: C7M71_003210, gnd.
4) D-Ribulose 5-phosphate <=> D-Xylulose 5-phosphate (R01529, EC 5.1.3.1). Catalysed by ribulose-phosphate 3-epimerase: rpe (C7M71_028595).
5) From the product of step 3: D-Ribulose 5-phosphate <=> D-Ribose 5-phosphate. D-Ribose 5-phosphate <=> D-Ribulose 5-phosphate (R01056, EC 5.3.1.6). Catalysed by ribose 5-phosphate isomerase B: C7M71_009075.
6) D-Ribose 5-phosphate + D-Xylulose 5-phosphate <=> Sedoheptulose 7-phosphate + D-Glyceraldehyde 3-phosphate. Sedoheptulose 7-phosphate + D-Glyceraldehyde 3-phosphate <=> D-Ribose 5-phosphate + D-Xylulose 5-phosphate (R01641, EC 2.2.1.1). Catalysed by transketolase: C7M71_002220, C7M71_002225, C7M71_004395, C7M71_004400, C7M71_023505.
7) Sedoheptulose 7-phosphate + D-Glyceraldehyde 3-phosphate <=> D-Erythrose 4-phosphate + D-Fructose 6-phosphate (R08575, EC 2.2.1.2). Catalysed by transaldolase: tal (C7M71_014760), tal (C7M71_023500).
8) D-Erythrose 4-phosphate + D-Xylulose 5-phosphate <=> D-Fructose 6-phosphate + D-Glyceraldehyde 3-phosphate. D-Fructose 6-phosphate + D-Glyceraldehyde 3-phosphate <=> D-Erythrose 4-phosphate + D-Xylulose 5-phosphate (R01067, EC 2.2.1.1). Catalysed by transketolase: C7M71_002220, C7M71_002225, C7M71_004395, C7M71_004400, C7M71_023505.
9) D-Fructose 6-phosphate <=> alpha-D-Glucose 6-phosphate. alpha-D-Glucose 6-phosphate <=> D-Fructose 6-phosphate (R13199, EC 5.3.1.9). Catalysed by glucose-6-phosphate isomerase: C7M71_023480.
10) alpha-D-Glucose 6-phosphate <=> beta-D-Glucose 6-phosphate (R02739, EC 5.3.1.9). Catalysed by glucose-6-phosphate isomerase: C7M71_023480.

Valine/isoleucine biosynthesis, pyruvate => valine / 2-oxobutanoate => isoleucine (module M00019, complete in this genome):
1) Pyruvate <=> (S)-2-Acetolactate. (S)-2-Acetolactate + CO2 <=> 2 Pyruvate (R00226, EC 2.2.1.6). Catalysed by acetolactate synthase I/II/III large subunit: C7M71_021255; acetolactate synthase I/III small subunit: C7M71_021260.
2) (S)-2-Acetolactate <=> 3-Hydroxy-3-methyl-2-oxobutanoic acid (R05071, EC 1.1.1.86). Catalysed by ketol-acid reductoisomerase: C7M71_021265.
3) 3-Hydroxy-3-methyl-2-oxobutanoic acid => (R)-2,3-Dihydroxy-3-methylbutanoate. (R)-2,3-Dihydroxy-3-methylbutanoate + NADP+ <=> 3-Hydroxy-3-methyl-2-oxobutanoic acid + NADPH + H+ (R04440, EC 1.1.1.86). Catalysed by ketol-acid reductoisomerase: C7M71_021265.
* Alternative to steps 2-3: (S)-2-Acetolactate => (R)-2,3-Dihydroxy-3-methylbutanoate. (R)-2,3-Dihydroxy-3-methylbutanoate + NADP+ <=> (S)-2-Acetolactate + NADPH + H+ (R04439, EC 1.1.1.86). Catalysed by ketol-acid reductoisomerase: C7M71_021265.
4) (R)-2,3-Dihydroxy-3-methylbutanoate <=> 3-Methyl-2-oxobutanoic acid. (R)-2,3-Dihydroxy-3-methylbutanoate <=> 3-Methyl-2-oxobutanoic acid + H2O (R04441, EC 4.2.1.9). Catalysed by dihydroxy-acid dehydratase: C7M71_017420.
5) 3-Methyl-2-oxobutanoic acid <=> L-Valine. L-Valine + 2-Oxoglutarate <=> 3-Methyl-2-oxobutanoic acid + L-Glutamate (R01214, EC 2.6.1.42). Catalysed by branched-chain amino acid aminotransferase: C7M71_021285, C7M71_028120.
6) New starting compound: 2-Oxobutanoate <=> (S)-2-Aceto-2-hydroxybutanoate. Pyruvate + 2-Oxobutanoate <=> (S)-2-Aceto-2-hydroxybutanoate + CO2 (R08648, EC 2.2.1.6). Catalysed by acetolactate synthase I/II/III large subunit: C7M71_021255; acetolactate synthase I/III small subunit: C7M71_021260.
7) (S)-2-Aceto-2-hydroxybutanoate <=> (R)-3-Hydroxy-3-methyl-2-oxopentanoate (R05069, EC 1.1.1.86). Catalysed by ketol-acid reductoisomerase: C7M71_021265.
8) (R)-3-Hydroxy-3-methyl-2-oxopentanoate => (R)-2,3-Dihydroxy-3-methylpentanoate. (R)-2,3-Dihydroxy-3-methylpentanoate + NADP+ <=> (R)-3-Hydroxy-3-methyl-2-oxopentanoate + NADPH + H+ (R05068, EC 1.1.1.86). Catalysed by ketol-acid reductoisomerase: C7M71_021265.
9) (R)-2,3-Dihydroxy-3-methylpentanoate <=> (S)-3-Methyl-2-oxopentanoic acid. (R)-2,3-Dihydroxy-3-methylpentanoate <=> (S)-3-Methyl-2-oxopentanoic acid + H2O (R05070, EC 4.2.1.9). Catalysed by dihydroxy-acid dehydratase: C7M71_017420.
10) (S)-3-Methyl-2-oxopentanoic acid <=> L-Isoleucine. L-Isoleucine + 2-Oxoglutarate <=> (S)-3-Methyl-2-oxopentanoic acid + L-Glutamate (R02199, EC 2.6.1.42). Catalysed by branched-chain amino acid aminotransferase: C7M71_021285, C7M71_028120.

De novo purine biosynthesis, PRPP + glutamine => IMP (module M00048, complete in this genome):
1) 5-Phospho-alpha-D-ribose 1-diphosphate + L-Glutamine <=> 5-Phosphoribosylamine. 5-Phosphoribosylamine + Diphosphate + L-Glutamate <=> L-Glutamine + 5-Phospho-alpha-D-ribose 1-diphosphate + H2O (R01072, EC 2.4.2.14). Catalysed by amidophosphoribosyltransferase: C7M71_014200.
2) 5-Phosphoribosylamine <=> 5'-Phosphoribosylglycinamide. ATP + 5-Phosphoribosylamine + Glycine <=> ADP + Orthophosphate + 5'-Phosphoribosylglycinamide (R04144, EC 6.3.4.13). Catalysed by phosphoribosylamine---glycine ligase: C7M71_014265.
3) 5'-Phosphoribosylglycinamide <=> 5'-Phosphoribosyl-N-formylglycinamide. 10-Formyltetrahydrofolate + 5'-Phosphoribosylglycinamide <=> Tetrahydrofolate + 5'-Phosphoribosyl-N-formylglycinamide (R04325, EC 2.1.2.2). Catalysed by phosphoribosylglycinamide formyltransferase 1: C7M71_011400.
4) 5'-Phosphoribosyl-N-formylglycinamide <=> 2-(Formamido)-N1-(5'-phosphoribosyl)acetamidine. ATP + 5'-Phosphoribosyl-N-formylglycinamide + L-Glutamine + H2O <=> ADP + Orthophosphate + 2-(Formamido)-N1-(5'-phosphoribosyl)acetamidine + L-Glutamate (R04463, EC 6.3.5.3). Catalysed by phosphoribosylformylglycinamidine synthase subunit PurS: C7M71_014225; phosphoribosylformylglycinamidine synthase subunit PurQ / glutaminase: C7M71_014220; phosphoribosylformylglycinamidine synthase subunit PurL: C7M71_014215.
5) 2-(Formamido)-N1-(5'-phosphoribosyl)acetamidine <=> Aminoimidazole ribotide. ATP + 2-(Formamido)-N1-(5'-phosphoribosyl)acetamidine <=> ADP + Orthophosphate + Aminoimidazole ribotide (R04208, EC 6.3.3.1). Catalysed by phosphoribosylformylglycinamidine cyclo-ligase: C7M71_014195.
6) Aminoimidazole ribotide <=> 5-Carboxyamino-1-(5-phospho-D-ribosyl)imidazole. ATP + Aminoimidazole ribotide + HCO3- <=> ADP + Orthophosphate + 5-Carboxyamino-1-(5-phospho-D-ribosyl)imidazole (R07404, EC 6.3.4.18). Catalysed by 5-(carboxyamino)imidazole ribonucleotide synthase: C7M71_010765.
7) 5-Carboxyamino-1-(5-phospho-D-ribosyl)imidazole <=> 1-(5-Phospho-D-ribosyl)-5-amino-4-imidazolecarboxylate (R07405, EC 5.4.99.18). Catalysed by 5-(carboxyamino)imidazole ribonucleotide mutase: purE (C7M71_010760).
8) 1-(5-Phospho-D-ribosyl)-5-amino-4-imidazolecarboxylate <=> 1-(5'-Phosphoribosyl)-5-amino-4-(N-succinocarboxamide)-imidazole. ATP + 1-(5-Phospho-D-ribosyl)-5-amino-4-imidazolecarboxylate + L-Aspartate <=> ADP + Orthophosphate + 1-(5'-Phosphoribosyl)-5-amino-4-(N-succinocarboxamide)-imidazole (R04591, EC 6.3.2.6). Catalysed by phosphoribosylaminoimidazole-succinocarboxamide synthase: C7M71_014245.
9) 1-(5'-Phosphoribosyl)-5-amino-4-(N-succinocarboxamide)-imidazole <=> 1-(5'-Phosphoribosyl)-5-amino-4-imidazolecarboxamide. 1-(5'-Phosphoribosyl)-5-amino-4-(N-succinocarboxamide)-imidazole <=> Fumarate + 1-(5'-Phosphoribosyl)-5-amino-4-imidazolecarboxamide (R04559, EC 4.3.2.2). Catalysed by adenylosuccinate lyase: C7M71_002955.
10) 1-(5'-Phosphoribosyl)-5-amino-4-imidazolecarboxamide <=> 1-(5'-Phosphoribosyl)-5-formamido-4-imidazolecarboxamide. 10-Formyltetrahydrofolate + 1-(5'-Phosphoribosyl)-5-amino-4-imidazolecarboxamide <=> Tetrahydrofolate + 1-(5'-Phosphoribosyl)-5-formamido-4-imidazolecarboxamide (R04560, EC 2.1.2.3). Catalysed by phosphoribosylaminoimidazolecarboxamide formyltransferase / IMP cyclohydrolase: C7M71_011395.
11) 1-(5'-Phosphoribosyl)-5-formamido-4-imidazolecarboxamide <=> IMP. IMP + H2O <=> 1-(5'-Phosphoribosyl)-5-formamido-4-imidazolecarboxamide (R01127, EC 3.5.4.10). Catalysed by phosphoribosylaminoimidazolecarboxamide formyltransferase / IMP cyclohydrolase: C7M71_011395.

Glycolysis (Embden-Meyerhof pathway), glucose => pyruvate (module M00001, complete in this genome):
1) alpha-D-Glucose <=> alpha-D-Glucose 6-phosphate. ATP + alpha-D-Glucose <=> ADP + alpha-D-Glucose 6-phosphate (R01786, EC 2.7.1.2). Catalysed by glucokinase: C7M71_003635, C7M71_005040, C7M71_006420, C7M71_012985. Alternatively: Polyphosphate + alpha-D-Glucose <=> Polyphosphate + alpha-D-Glucose 6-phosphate (R02189, EC 2.7.1.63). Catalysed by polyphosphate glucokinase: C7M71_019370.
2) alpha-D-Glucose 6-phosphate <=> D-Fructose 6-phosphate. Reaction R13199 (C7M71_023480), as in step 9 of module M00004.
3) D-Fructose 6-phosphate <=> D-Fructose 1,6-bisphosphate. ATP + D-Fructose 6-phosphate <=> ADP + D-Fructose 1,6-bisphosphate (R00756, EC 2.7.1.11). Catalysed by ATP-dependent phosphofructokinase / diphosphate-dependent phosphofructokinase: C7M71_001845, C7M71_006385.
4) D-Fructose 1,6-bisphosphate <=> Glycerone phosphate + D-Glyceraldehyde 3-phosphate (R01068, EC 4.1.2.13). Catalysed by fructose-bisphosphate aldolase, class II: C7M71_014325, C7M71_017400.
5) Glycerone phosphate <=> D-Glyceraldehyde 3-phosphate. D-Glyceraldehyde 3-phosphate <=> Glycerone phosphate (R01015, EC 5.3.1.1). Catalysed by triosephosphate isomerase (TIM): C7M71_023460.
6) D-Glyceraldehyde 3-phosphate <=> 3-Phospho-D-glyceroyl phosphate. D-Glyceraldehyde 3-phosphate + Orthophosphate + NAD+ <=> 3-Phospho-D-glyceroyl phosphate + NADH + H+ (R01061, EC 1.2.1.12). Catalysed by glyceraldehyde 3-phosphate dehydrogenase (phosphorylating): gap (C7M71_000330), gap (C7M71_023450), gap (C7M71_030400).
7) 3-Phospho-D-glyceroyl phosphate <=> 3-Phospho-D-glycerate. ATP + 3-Phospho-D-glycerate <=> ADP + 3-Phospho-D-glyceroyl phosphate (R01512, EC 2.7.2.3). Catalysed by phosphoglycerate kinase: pgk (C7M71_023455).
8) 3-Phospho-D-glycerate <=> 2-Phospho-D-glycerate. 2-Phospho-D-glycerate <=> 3-Phospho-D-glycerate (R01518, EC 5.4.2.11). Catalysed by 2,3-bisphosphoglycerate-dependent phosphoglycerate mutase: C7M71_013270.
9) 2-Phospho-D-glycerate <=> Phosphoenolpyruvate. 2-Phospho-D-glycerate <=> Phosphoenolpyruvate + H2O (R00658, EC 4.2.1.11). Catalysed by enolase 1/2/3: C7M71_019020, eno (C7M71_026895), C7M71_030160.
10) Phosphoenolpyruvate <=> Pyruvate. ATP + Pyruvate <=> ADP + Phosphoenolpyruvate (R00200, EC 2.7.1.40). Catalysed by pyruvate kinase: pyk (C7M71_005785), pyk (C7M71_020960).

Histidine biosynthesis, PRPP => histidine (module M00026, complete in this genome):
1) 5-Phospho-alpha-D-ribose 1-diphosphate <=> 1-(5-Phospho-D-ribosyl)-ATP. 1-(5-Phospho-D-ribosyl)-ATP + Diphosphate <=> ATP + 5-Phospho-alpha-D-ribose 1-diphosphate (R01071, EC 2.4.2.17). Catalysed by ATP phosphoribosyltransferase: C7M71_028650.
2) 1-(5-Phospho-D-ribosyl)-ATP <=> Phosphoribosyl-AMP. 1-(5-Phospho-D-ribosyl)-ATP + H2O <=> Phosphoribosyl-AMP + Diphosphate (R04035, EC 3.6.1.31). Catalysed by phosphoribosyl-ATP pyrophosphohydrolase: C7M71_028645.
3) Phosphoribosyl-AMP <=> 5-(5-Phospho-D-ribosylaminoformimino)-1-(5-phosphoribosyl)-imidazole-4-carboxamide. Phosphoribosyl-AMP + H2O <=> 5-(5-Phospho-D-ribosylaminoformimino)-1-(5-phosphoribosyl)-imidazole-4-carboxamide (R04037, EC 3.5.4.19). Catalysed by phosphoribosyl-AMP cyclohydrolase: C7M71_005880.
4) 5-(5-Phospho-D-ribosylaminoformimino)-1-(5-phosphoribosyl)-imidazole-4-carboxamide <=> N-(5'-Phospho-D-1'-ribulosylformimino)-5-amino-1-(5''-phospho-D-ribosyl)-4-imidazolecarboxamide (R04640, EC 5.3.1.16). Catalysed by phosphoribosyl isomerase A: C7M71_005915.
5) N-(5'-Phospho-D-1'-ribulosylformimino)-5-amino-1-(5''-phospho-D-ribosyl)-4-imidazolecarboxamide <=> D-erythro-1-(Imidazol-4-yl)glycerol 3-phosphate. N-(5'-Phospho-D-1'-ribulosylformimino)-5-amino-1-(5''-phospho-D-ribosyl)-4-imidazolecarboxamide + L-Glutamine <=> D-erythro-1-(Imidazol-4-yl)glycerol 3-phosphate + 1-(5'-Phosphoribosyl)-5-amino-4-imidazolecarboxamide + L-Glutamate (R04558, EC 4.3.2.10). Catalysed by imidazole glycerol-phosphate synthase subunit HisF: C7M71_005905; imidazole glycerol-phosphate synthase subunit HisH: C7M71_005920.
6) D-erythro-1-(Imidazol-4-yl)glycerol 3-phosphate <=> 3-(Imidazol-4-yl)-2-oxopropyl phosphate. D-erythro-1-(Imidazol-4-yl)glycerol 3-phosphate <=> 3-(Imidazol-4-yl)-2-oxopropyl phosphate + H2O (R03457, EC 4.2.1.19). Catalysed by imidazoleglycerol-phosphate dehydratase: C7M71_005925.
7) 3-(Imidazol-4-yl)-2-oxopropyl phosphate <=> L-Histidinol phosphate. L-Histidinol phosphate + 2-Oxoglutarate <=> 3-(Imidazol-4-yl)-2-oxopropyl phosphate + L-Glutamate (R03243, EC 2.6.1.9). Catalysed by histidinol-phosphate aminotransferase: C7M71_005930, hisC (C7M71_015835), C7M71_023855, C7M71_030105.
8) L-Histidinol phosphate <=> L-Histidinol. L-Histidinol phosphate + H2O <=> L-Histidinol + Orthophosphate (R03013, EC 3.1.3.15). Catalysed by histidinol-phosphatase: hisN (C7M71_020070).
9) L-Histidinol <=> L-Histidinal. L-Histidinol + NAD+ <=> L-Histidinal + NADH + H+ (R03012, EC 1.1.1.23). Catalysed by histidinol dehydrogenase: hisD (C7M71_005935).
10) L-Histidinal <=> L-Histidine. L-Histidinal + H2O + NAD+ <=> L-Histidine + NADH + H+ (R01163, EC 1.1.1.23). Catalysed by histidinol dehydrogenase: hisD.

Lysine biosynthesis, succinyl-DAP pathway, aspartate => lysine (module M00016, complete in this genome):
1) L-Aspartate <=> 4-Phospho-L-aspartate. ATP + L-Aspartate <=> ADP + 4-Phospho-L-aspartate (R00480, EC 2.7.2.4). Catalysed by aspartate kinase: C7M71_016575.
2) 4-Phospho-L-aspartate <=> L-Aspartate 4-semialdehyde. L-Aspartate 4-semialdehyde + Orthophosphate + NADP+ <=> 4-Phospho-L-aspartate + NADPH + H+ (R02291, EC 1.2.1.11). Catalysed by aspartate-semialdehyde dehydrogenase: C7M71_016580.
3) L-Aspartate 4-semialdehyde <=> (2S,4S)-4-Hydroxy-2,3,4,5-tetrahydrodipicolinate. L-Aspartate 4-semialdehyde + Pyruvate <=> (2S,4S)-4-Hydroxy-2,3,4,5-tetrahydrodipicolinate + H2O (R10147, EC 4.3.3.7). Catalysed by 4-hydroxy-tetrahydrodipicolinate synthase: dapA (C7M71_022055).
4) (2S,4S)-4-Hydroxy-2,3,4,5-tetrahydrodipicolinate <=> 2,3,4,5-Tetrahydrodipicolinate. 2,3,4,5-Tetrahydrodipicolinate + NAD+ + H2O <=> (2S,4S)-4-Hydroxy-2,3,4,5-tetrahydrodipicolinate + NADH + H+ (R04198, EC 1.17.1.8). Catalysed by 4-hydroxy-tetrahydrodipicolinate reductase: C7M71_022035. Alternatively: 2,3,4,5-Tetrahydrodipicolinate + NADP+ + H2O <=> (2S,4S)-4-Hydroxy-2,3,4,5-tetrahydrodipicolinate + NADPH + H+ (R04199, EC 1.17.1.8). Catalysed by 4-hydroxy-tetrahydrodipicolinate reductase: C7M71_022035.
5) 2,3,4,5-Tetrahydrodipicolinate <=> N-Succinyl-2-L-amino-6-oxoheptanedioate. Succinyl-CoA + 2,3,4,5-Tetrahydrodipicolinate + H2O <=> CoA + N-Succinyl-2-L-amino-6-oxoheptanedioate (R04365, EC 2.3.1.117). Catalysed by 2,3,4,5-tetrahydropyridine-2,6-dicarboxylate N-succinyltransferase: dapD (C7M71_023135).
6) N-Succinyl-2-L-amino-6-oxoheptanedioate <=> N-Succinyl-LL-2,6-diaminoheptanedioate. N-Succinyl-LL-2,6-diaminoheptanedioate + 2-Oxoglutarate <=> N-Succinyl-2-L-amino-6-oxoheptanedioate + L-Glutamate (R04475, EC 2.6.1.17). Catalysed by acetylornithine/N-succinyldiaminopimelate aminotransferase: C7M71_027995; N-succinyldiaminopimelate aminotransferase: C7M71_026520.
7) N-Succinyl-LL-2,6-diaminoheptanedioate <=> LL-2,6-Diaminoheptanedioate. N-Succinyl-LL-2,6-diaminoheptanedioate + H2O <=> Succinate + LL-2,6-Diaminoheptanedioate (R02734, EC 3.5.1.18). Catalysed by succinyl-diaminopimelate desuccinylase: C7M71_019625.
8) LL-2,6-Diaminoheptanedioate <=> meso-2,6-Diaminoheptanedioate (R02735, EC 5.1.1.7). Catalysed by diaminopimelate epimerase: C7M71_022375.
9) meso-2,6-Diaminoheptanedioate <=> L-Lysine. meso-2,6-Diaminoheptanedioate <=> L-Lysine + CO2 (R00451, EC 4.1.1.20). Catalysed by diaminopimelate decarboxylase: lysA (C7M71_001545), C7M71_008455, C7M71_017020, lysA (C7M71_020660), C7M71_029410, C7M71_029570.

Methionine biosynthesis, aspartate => homoserine => methionine (module M00017, complete in this genome):
1) L-Aspartate <=> 4-Phospho-L-aspartate. Reaction R00480 (C7M71_016575), as in step 1 of module M00016.
2) 4-Phospho-L-aspartate <=> L-Aspartate 4-semialdehyde. Reaction R02291 (C7M71_016580), as in step 2 of module M00016.
3) L-Aspartate 4-semialdehyde <=> L-Homoserine. L-Homoserine + NAD+ <=> L-Aspartate 4-semialdehyde + NADH + H+ (R01773, EC 1.1.1.3). Catalysed by homoserine dehydrogenase: C7M71_020665. Alternatively: L-Homoserine + NADP+ <=> L-Aspartate 4-semialdehyde + NADPH + H+ (R01775, EC 1.1.1.3). Catalysed by homoserine dehydrogenase: C7M71_020665.
4) L-Homoserine <=> O-Succinyl-L-homoserine. Succinyl-CoA + L-Homoserine <=> CoA + O-Succinyl-L-homoserine (R01777, EC 2.3.1.46). Catalysed by homoserine O-acetyltransferase/O-succinyltransferase: C7M71_027185.
5) O-Succinyl-L-homoserine <=> L-Cystathionine. O-Succinyl-L-homoserine + L-Cysteine <=> L-Cystathionine + Succinate (R03260, EC 2.5.1.48). Catalysed by cystathionine gamma-synthase: C7M71_019145.
6) From the product of step 3: L-Homoserine <=> O-Phospho-L-homoserine. ATP + L-Homoserine <=> ADP + O-Phospho-L-homoserine (R01771, EC 2.7.1.39). Catalysed by homoserine kinase: C7M71_020675.
7) O-Phospho-L-homoserine <=> L-Cystathionine. Reaction R13363. No gene is listed for this step.
8) L-Cystathionine <=> L-Homocysteine. L-Cystathionine + H2O <=> L-Homocysteine + Ammonia + Pyruvate (R01286, EC 4.4.1.13). Catalysed by cysteine-S-conjugate beta-lyase: C7M71_003915.
9) L-Homocysteine <=> L-Methionine. 5-Methyltetrahydrofolate + L-Homocysteine <=> Tetrahydrofolate + L-Methionine (R00946, EC 2.1.1.13). Catalysed by 5-methyltetrahydrofolate--homocysteine methyltransferase: metH (C7M71_027690). Alternatively: 5-Methyltetrahydropteroyltri-L-glutamate + L-Homocysteine <=> Tetrahydropteroyltri-L-glutamate + L-Methionine (R04405, EC 2.1.1.14). Catalysed by 5-methyltetrahydropteroyltriglutamate--homocysteine methyltransferase: C7M71_029450.

Cobalamin biosynthesis, cobyrinate a,c-diamide => cobalamin (module M00122, complete in this genome):
1) Cob(II)yrinate a,c diamide <=> Adenosyl cobyrinate a,c diamide. 2 ATP + 2 Cob(II)yrinate a,c diamide + [Reduced NADPH---hemoprotein reductase] <=> 2 Triphosphate + 2 Adenosyl cobyrinate a,c diamide + [Oxidized NADPH---hemoprotein reductase] (R12184, EC 2.5.1.17). Catalysed by cob(I)alamin adenosyltransferase: C7M71_020785; cob(I)alamin adenosyltransferase: cobO (C7M71_023915).
2) Adenosyl cobyrinate a,c diamide <=> Adenosyl cobyrinate hexaamide. Adenosyl cobyrinate a,c diamide + 4 L-Glutamine + 4 ATP + 4 H2O <=> Adenosyl cobyrinate hexaamide + 4 L-Glutamate + 4 Orthophosphate + 4 ADP (R05225, EC 6.3.5.10). Catalysed by adenosylcobyric acid synthase: C7M71_023930.
3) Adenosyl cobyrinate hexaamide <=> Adenosyl cobinamide. ATP + Adenosyl cobyrinate hexaamide + (R)-1-Aminopropan-2-ol <=> ADP + Orthophosphate + Adenosyl cobinamide (R07302, EC 6.3.1.10). Catalysed by adenosylcobinamide-phosphate synthase: C7M71_023935.
4) Adenosyl cobinamide <=> Adenosyl cobinamide phosphate. Adenosyl cobinamide + ATP <=> Adenosyl cobinamide phosphate + ADP (R05221, EC 2.7.1.156). Catalysed by adenosylcobinamide kinase / adenosylcobinamide-phosphate guanylyltransferase: C7M71_006645. Alternatively: Adenosyl cobinamide + GTP <=> Adenosyl cobinamide phosphate + GDP (R06558, EC 2.7.1.156). Catalysed by adenosylcobinamide kinase / adenosylcobinamide-phosphate guanylyltransferase: C7M71_006645.
* Alternative to steps 3-4: Adenosyl cobyrinate hexaamide <=> Adenosyl cobinamide phosphate. Adenosyl cobyrinate hexaamide + D-1-Aminopropan-2-ol O-phosphate + ATP <=> Adenosyl cobinamide phosphate + ADP + Orthophosphate (R06529, EC 6.3.1.10). Catalysed by adenosylcobinamide-phosphate synthase: C7M71_023935.
5) Adenosyl cobinamide phosphate <=> Adenosine-GDP-cobinamide. Adenosyl cobinamide phosphate + GTP <=> Adenosine-GDP-cobinamide + Diphosphate (R05222, EC 2.7.7.62). Catalysed by adenosylcobinamide kinase / adenosylcobinamide-phosphate guanylyltransferase: C7M71_006645.
6) New starting compound: Dimethylbenzimidazole <=> N1-(5-Phospho-alpha-D-ribosyl)-5,6-dimethylbenzimidazole. Nicotinate D-ribonucleotide + Dimethylbenzimidazole <=> Nicotinate + N1-(5-Phospho-alpha-D-ribosyl)-5,6-dimethylbenzimidazole + H+ (R04148, EC 2.4.2.21). Catalysed by nicotinate-nucleotide--dimethylbenzimidazole phosphoribosyltransferase: C7M71_006650, cobT (C7M71_028060).
7) N1-(5-Phospho-alpha-D-ribosyl)-5,6-dimethylbenzimidazole <=> alpha-Ribazole. N1-(5-Phospho-alpha-D-ribosyl)-5,6-dimethylbenzimidazole + H2O <=> alpha-Ribazole + Orthophosphate (R04594, EC 3.1.3.73). Catalysed by ribonuclease H / adenosylcobalamin/alpha-ribazole phosphatase: C7M71_007580.
8) Adenosine-GDP-cobinamide + alpha-Ribazole <=> Cobamide coenzyme. Cobamide coenzyme + GMP <=> Adenosine-GDP-cobinamide + alpha-Ribazole (R05223, EC 2.7.8.26). Catalysed by adenosylcobinamide-GDP ribazoletransferase: C7M71_006655.

Riboflavin biosynthesis, plants and bacteria, GTP => riboflavin/FMN/FAD (module M00125, complete in this genome):
1) GTP <=> 2,5-Diamino-6-(5-phospho-D-ribosylamino)pyrimidin-4(3H)-one. GTP + 4 H2O <=> Formate + 2,5-Diamino-6-(5-phospho-D-ribosylamino)pyrimidin-4(3H)-one + 2 Orthophosphate (R00425, EC 3.5.4.25). Catalysed by 3,4-dihydroxy 2-butanone 4-phosphate synthase / GTP cyclohydrolase II: C7M71_028635.
2) 2,5-Diamino-6-(5-phospho-D-ribosylamino)pyrimidin-4(3H)-one <=> 5-Amino-6-(5'-phosphoribosylamino)uracil. 2,5-Diamino-6-(5-phospho-D-ribosylamino)pyrimidin-4(3H)-one + H2O <=> 5-Amino-6-(5'-phosphoribosylamino)uracil + Ammonia (R03459, EC 3.5.4.26). Catalysed by diaminohydroxyphosphoribosylaminopyrimidine deaminase / 5-amino-6-(5-phosphoribosylamino)uracil reductase: ribD (C7M71_028620).
3) 5-Amino-6-(5'-phosphoribosylamino)uracil <=> 5-Amino-6-(5'-phospho-D-ribitylamino)uracil. 5-Amino-6-(5'-phospho-D-ribitylamino)uracil + NADP+ <=> 5-Amino-6-(5'-phosphoribosylamino)uracil + NADPH + H+ (R03458, EC 1.1.1.193). Catalysed by diaminohydroxyphosphoribosylaminopyrimidine deaminase / 5-amino-6-(5-phosphoribosylamino)uracil reductase: ribD.
4) 5-Amino-6-(5'-phospho-D-ribitylamino)uracil <=> 5-Amino-6-(1-D-ribitylamino)uracil. 5-Amino-6-(5'-phospho-D-ribitylamino)uracil + H2O <=> 5-Amino-6-(1-D-ribitylamino)uracil + Orthophosphate (R07280, EC 3.1.3.104). Catalysed by FMN hydrolase / 5-amino-6-(5-phospho-D-ribitylamino)uracil phosphatase: C7M71_004520.
5) New starting compound: D-Ribulose 5-phosphate <=> L-3,4-Dihydroxybutan-2-one 4-phosphate. D-Ribulose 5-phosphate <=> L-3,4-Dihydroxybutan-2-one 4-phosphate + Formate (R07281, EC 4.1.99.12). Catalysed by 3,4-dihydroxy 2-butanone 4-phosphate synthase / GTP cyclohydrolase II: C7M71_028635.
6) 5-Amino-6-(1-D-ribitylamino)uracil + L-3,4-Dihydroxybutan-2-one 4-phosphate <=> 6,7-Dimethyl-8-(D-ribityl)lumazine. 5-Amino-6-(1-D-ribitylamino)uracil + L-3,4-Dihydroxybutan-2-one 4-phosphate <=> 6,7-Dimethyl-8-(D-ribityl)lumazine + 2 H2O + Orthophosphate (R04457, EC 2.5.1.78). Catalysed by 6,7-dimethyl-8-ribityllumazine synthase: C7M71_028640.
7) 6,7-Dimethyl-8-(D-ribityl)lumazine <=> Riboflavin. 2 6,7-Dimethyl-8-(D-ribityl)lumazine <=> Riboflavin + 5-Amino-6-(1-D-ribitylamino)uracil (R00066, EC 2.5.1.9). Catalysed by riboflavin synthase: C7M71_028625.
8) Riboflavin <=> FMN. ATP + Riboflavin <=> ADP + FMN (R00549, EC 2.7.1.26). Catalysed by riboflavin kinase / FMN adenylyltransferase: C7M71_021955.
9) FMN <=> FAD. ATP + FMN <=> Diphosphate + FAD (R00161, EC 2.7.7.2). Catalysed by riboflavin kinase / FMN adenylyltransferase: C7M71_021955.

Gluconeogenesis, oxaloacetate => fructose-6P (module M00003, complete in this genome):
1) Oxaloacetate <=> Phosphoenolpyruvate. GTP + Oxaloacetate <=> GDP + Phosphoenolpyruvate + CO2 (R00431, EC 4.1.1.32). Catalysed by phosphoenolpyruvate carboxykinase (GTP): C7M71_019200. Alternatively: ITP + Oxaloacetate <=> IDP + Phosphoenolpyruvate + CO2 (R00726, EC 4.1.1.32). Catalysed by phosphoenolpyruvate carboxykinase (GTP): C7M71_019200.
2) Phosphoenolpyruvate <=> 2-Phospho-D-glycerate. Reaction R00658 (C7M71_019020, eno, C7M71_030160), as in step 9 of module M00001.
3) 2-Phospho-D-glycerate <=> 3-Phospho-D-glycerate. Reaction R01518 (C7M71_013270), as in step 8 of module M00001.
4) 3-Phospho-D-glycerate <=> 3-Phospho-D-glyceroyl phosphate. Reaction R01512 (pgk), as in step 7 of module M00001.
5) 3-Phospho-D-glyceroyl phosphate <=> D-Glyceraldehyde 3-phosphate. Reaction R01061 (gap), as in step 6 of module M00001.
